Model Exported from COBRA Toolbox (hongzhonglu/yeast_GEM_multi_omics_analysis): Inositol phosphate metabolism
Organism: Saccharomyces cerevisiae S288C
106 reactions and 9 genes.

- D-glucose 6-phosphate => 1D-myo-inositol 1-phosphate in the cytoplasm. myo-inositol-1-phosphate synthase, encoded by INO1.
- 1D-myo-inositol 1-phosphate + H2O => myo-inositol + phosphate in the cytoplasm. myo-inositol 1-phosphatase, encoded by INM2 or INM1.
- CDP-diacylglycerol (1-16:0, 2-16:1) + myo-inositol => 2 H+ + CMP + 1-phosphatidyl-1D-myo-inositol (1-16:0, 2-16:1) in the cytoplasm. PI synthase (1-16:0, 2-16:1), ER membrane, encoded by PIS1. model.S(1281,1146) curated (PR #222)
- CDP-diacylglycerol (1-16:1, 2-16:1) + myo-inositol => 2 H+ + CMP + 1-phosphatidyl-1D-myo-inositol (1-16:1, 2-16:1) in the cytoplasm. PI synthase (1-16:1, 2-16:1), ER membrane, encoded by PIS1. model.S(1281,1147) curated (PR #222)
- CDP-diacylglycerol (1-18:0, 2-16:1) + myo-inositol => 2 H+ + CMP + 1-phosphatidyl-1D-myo-inositol (1-18:0, 2-16:1) in the cytoplasm. PI synthase (1-18:0, 2-16:1), ER membrane, encoded by PIS1. model.S(1281,1148) curated (PR #222)
- CDP-diacylglycerol (1-18:1, 2-16:1) + myo-inositol => 2 H+ + CMP + 1-phosphatidyl-1D-myo-inositol (1-18:1, 2-16:1) in the cytoplasm. PI synthase (1-18:1, 2-16:1), ER membrane, encoded by PIS1. model.S(1281,1149) curated (PR #222)
- CDP-diacylglycerol (1-16:0, 2-18:1) + myo-inositol => 2 H+ + CMP + 1-phosphatidyl-1D-myo-inositol (1-16:0, 2-18:1) in the cytoplasm. PI synthase (1-16:0, 2-18:1), ER membrane, encoded by PIS1. model.S(1281,1150) curated (PR #222)
- CDP-diacylglycerol (1-16:1, 2-18:1) + myo-inositol => 2 H+ + CMP + 1-phosphatidyl-1D-myo-inositol (1-16:1, 2-18:1) in the cytoplasm. PI synthase (1-16:1, 2-18:1), ER membrane, encoded by PIS1. model.S(1281,1151) curated (PR #222)
- CDP-diacylglycerol (1-18:0, 2-18:1) + myo-inositol => 2 H+ + CMP + 1-phosphatidyl-1D-myo-inositol (1-18:0, 2-18:1) in the cytoplasm. PI synthase (1-18:0, 2-18:1), ER membrane, encoded by PIS1. model.S(1281,1152) curated (PR #222)
- CDP-diacylglycerol (1-18:1, 2-18:1) + myo-inositol => 2 H+ + CMP + 1-phosphatidyl-1D-myo-inositol (1-18:1, 2-18:1) in the cytoplasm. PI synthase (1-18:1, 2-18:1), ER membrane, encoded by PIS1. model.S(1281,1153) curated (PR #222)
- H2O + 1-phosphatidyl-1D-myo-inositol 3-phosphate (1-16:0, 2-16:1) => 2 H+ + phosphate + 1-phosphatidyl-1D-myo-inositol (1-16:0, 2-16:1) in the cytoplasm. PI 3-P phosphatase (1-16:0, 2-16:1), ER membrane, encoded by SAC1. model.S(1281,1802) curated (PR #222)
- H2O + 1-phosphatidyl-1D-myo-inositol 3-phosphate (1-16:1, 2-16:1) => 2 H+ + phosphate + 1-phosphatidyl-1D-myo-inositol (1-16:1, 2-16:1) in the cytoplasm. PI 3-P phosphatase (1-16:1, 2-16:1), ER membrane, encoded by SAC1. model.S(1281,1803) curated (PR #222)
- H2O + 1-phosphatidyl-1D-myo-inositol 3-phosphate (1-18:0, 2-16:1) => 2 H+ + phosphate + 1-phosphatidyl-1D-myo-inositol (1-18:0, 2-16:1) in the cytoplasm. PI 3-P phosphatase (1-18:0, 2-16:1), ER membrane, encoded by SAC1. model.S(1281,1804) curated (PR #222)
- H2O + 1-phosphatidyl-1D-myo-inositol 3-phosphate (1-18:1, 2-16:1) => 2 H+ + phosphate + 1-phosphatidyl-1D-myo-inositol (1-18:1, 2-16:1) in the cytoplasm. PI 3-P phosphatase (1-18:1, 2-16:1), ER membrane, encoded by SAC1. model.S(1281,1805) curated (PR #222)
- H2O + 1-phosphatidyl-1D-myo-inositol 3-phosphate (1-16:0, 2-18:1) => 2 H+ + phosphate + 1-phosphatidyl-1D-myo-inositol (1-16:0, 2-18:1) in the cytoplasm. PI 3-P phosphatase (1-16:0, 2-18:1), ER membrane, encoded by SAC1. model.S(1281,1806) curated (PR #222)
- H2O + 1-phosphatidyl-1D-myo-inositol 3-phosphate (1-16:1, 2-18:1) => 2 H+ + phosphate + 1-phosphatidyl-1D-myo-inositol (1-16:1, 2-18:1) in the cytoplasm. PI 3-P phosphatase (1-16:1, 2-18:1), ER membrane, encoded by SAC1. model.S(1281,1807) curated (PR #222)
- H2O + 1-phosphatidyl-1D-myo-inositol 3-phosphate (1-18:0, 2-18:1) => 2 H+ + phosphate + 1-phosphatidyl-1D-myo-inositol (1-18:0, 2-18:1) in the cytoplasm. PI 3-P phosphatase (1-18:0, 2-18:1), ER membrane, encoded by SAC1. model.S(1281,1808) curated (PR #222)
- H2O + 1-phosphatidyl-1D-myo-inositol 3-phosphate (1-18:1, 2-18:1) => 2 H+ + phosphate + 1-phosphatidyl-1D-myo-inositol (1-18:1, 2-18:1) in the cytoplasm. PI 3-P phosphatase (1-18:1, 2-18:1), ER membrane, encoded by SAC1. model.S(1281,1809) curated (PR #222)
- H2O + 1-phosphatidyl-1D-myo-inositol 3-phosphate (1-16:0, 2-16:1) => phosphate + 2 H+ + 1-phosphatidyl-1D-myo-inositol (1-16:0, 2-16:1) in the cytoplasm. PI 3-P phosphatase (1-16:0, 2-16:1), Golgi membrane, encoded by SAC1. model.S(1640,1810) curated (PR #222)
- H2O + 1-phosphatidyl-1D-myo-inositol 3-phosphate (1-16:1, 2-16:1) => phosphate + 2 H+ + 1-phosphatidyl-1D-myo-inositol (1-16:1, 2-16:1) in the cytoplasm. PI 3-P phosphatase (1-16:1, 2-16:1), Golgi membrane, encoded by SAC1. model.S(1640,1811) curated (PR #222)
- H2O + 1-phosphatidyl-1D-myo-inositol 3-phosphate (1-18:0, 2-16:1) => phosphate + 2 H+ + 1-phosphatidyl-1D-myo-inositol (1-18:0, 2-16:1) in the cytoplasm. PI 3-P phosphatase (1-18:0, 2-16:1), Golgi membrane, encoded by SAC1. model.S(1640,1812) curated (PR #222)
- H2O + 1-phosphatidyl-1D-myo-inositol 3-phosphate (1-18:1, 2-16:1) => phosphate + 2 H+ + 1-phosphatidyl-1D-myo-inositol (1-18:1, 2-16:1) in the cytoplasm. PI 3-P phosphatase (1-18:1, 2-16:1), Golgi membrane, encoded by SAC1. model.S(1640,1813) curated (PR #222)
- H2O + 1-phosphatidyl-1D-myo-inositol 3-phosphate (1-16:0, 2-18:1) => phosphate + 2 H+ + 1-phosphatidyl-1D-myo-inositol (1-16:0, 2-18:1) in the cytoplasm. PI 3-P phosphatase (1-16:0, 2-18:1), Golgi membrane, encoded by SAC1. model.S(1640,1814) curated (PR #222)
- H2O + 1-phosphatidyl-1D-myo-inositol 3-phosphate (1-16:1, 2-18:1) => phosphate + 2 H+ + 1-phosphatidyl-1D-myo-inositol (1-16:1, 2-18:1) in the cytoplasm. PI 3-P phosphatase (1-16:1, 2-18:1), Golgi membrane, encoded by SAC1. model.S(1640,1815) curated (PR #222)
- H2O + 1-phosphatidyl-1D-myo-inositol 3-phosphate (1-18:0, 2-18:1) => phosphate + 2 H+ + 1-phosphatidyl-1D-myo-inositol (1-18:0, 2-18:1) in the cytoplasm. PI 3-P phosphatase (1-18:0, 2-18:1), Golgi membrane, encoded by SAC1. model.S(1640,1816) curated (PR #222)
- H2O + 1-phosphatidyl-1D-myo-inositol 3-phosphate (1-18:1, 2-18:1) => phosphate + 2 H+ + 1-phosphatidyl-1D-myo-inositol (1-18:1, 2-18:1) in the cytoplasm. PI 3-P phosphatase (1-18:1, 2-18:1), Golgi membrane, encoded by SAC1. model.S(1640,1817) curated (PR #222)
- H2O + 1-phosphatidyl-1D-myo-inositol 4-phosphate (1-16:0, 2-16:1) => 2 H+ + phosphate + 1-phosphatidyl-1D-myo-inositol (1-16:0, 2-16:1) in the cytoplasm. PI 4-P phosphatase (1-16:0, 2-16:1), ER membrane, encoded by SAC1. model.S(1281,1834) curated (PR #222)
- H2O + 1-phosphatidyl-1D-myo-inositol 4-phosphate (1-16:1, 2-16:1) => 2 H+ + phosphate + 1-phosphatidyl-1D-myo-inositol (1-16:1, 2-16:1) in the cytoplasm. PI 4-P phosphatase (1-16:1, 2-16:1), ER membrane, encoded by SAC1. model.S(1281,1835) curated (PR #222)
- H2O + 1-phosphatidyl-1D-myo-inositol 4-phosphate (1-18:0, 2-16:1) => 2 H+ + phosphate + 1-phosphatidyl-1D-myo-inositol (1-18:0, 2-16:1) in the cytoplasm. PI 4-P phosphatase (1-18:0, 2-16:1), ER membrane, encoded by SAC1. model.S(1281,1836) curated (PR #222)
- H2O + 1-phosphatidyl-1D-myo-inositol 4-phosphate (1-18:1, 2-16:1) => 2 H+ + phosphate + 1-phosphatidyl-1D-myo-inositol (1-18:1, 2-16:1) in the cytoplasm. PI 4-P phosphatase (1-18:1, 2-16:1), ER membrane, encoded by SAC1. model.S(1281,1837) curated (PR #222)
- H2O + 1-phosphatidyl-1D-myo-inositol 4-phosphate (1-16:0, 2-18:1) => 2 H+ + phosphate + 1-phosphatidyl-1D-myo-inositol (1-16:0, 2-18:1) in the cytoplasm. PI 4-P phosphatase (1-16:0, 2-18:1), ER membrane, encoded by SAC1. model.S(1281,1838) curated (PR #222)
- H2O + 1-phosphatidyl-1D-myo-inositol 4-phosphate (1-16:1, 2-18:1) => 2 H+ + phosphate + 1-phosphatidyl-1D-myo-inositol (1-16:1, 2-18:1) in the cytoplasm. PI 4-P phosphatase (1-16:1, 2-18:1), ER membrane, encoded by SAC1. model.S(1281,1839) curated (PR #222)
- H2O + 1-phosphatidyl-1D-myo-inositol 4-phosphate (1-18:0, 2-18:1) => 2 H+ + phosphate + 1-phosphatidyl-1D-myo-inositol (1-18:0, 2-18:1) in the cytoplasm. PI 4-P phosphatase (1-18:0, 2-18:1), ER membrane, encoded by SAC1. model.S(1281,1840) curated (PR #222)
- H2O + 1-phosphatidyl-1D-myo-inositol 4-phosphate (1-18:1, 2-18:1) => 2 H+ + phosphate + 1-phosphatidyl-1D-myo-inositol (1-18:1, 2-18:1) in the cytoplasm. PI 4-P phosphatase (1-18:1, 2-18:1), ER membrane, encoded by SAC1. model.S(1281,1841) curated (PR #222)
- H2O + 1-phosphatidyl-1D-myo-inositol 4-phosphate (1-16:0, 2-16:1) => phosphate + 2 H+ + 1-phosphatidyl-1D-myo-inositol (1-16:0, 2-16:1) in the cytoplasm. PI 4-P phosphatase (1-16:0, 2-16:1), Golgi membrane, encoded by SAC1. model.S(1640,1842) curated (PR #222)
- H2O + 1-phosphatidyl-1D-myo-inositol 4-phosphate (1-16:1, 2-16:1) => phosphate + 2 H+ + 1-phosphatidyl-1D-myo-inositol (1-16:1, 2-16:1) in the cytoplasm. PI 4-P phosphatase (1-16:1, 2-16:1), Golgi membrane, encoded by SAC1. model.S(1640,1843) curated (PR #222)
- H2O + 1-phosphatidyl-1D-myo-inositol 4-phosphate (1-18:0, 2-16:1) => phosphate + 2 H+ + 1-phosphatidyl-1D-myo-inositol (1-18:0, 2-16:1) in the cytoplasm. PI 4-P phosphatase (1-18:0, 2-16:1), Golgi membrane, encoded by SAC1. model.S(1640,1844) curated (PR #222)
- H2O + 1-phosphatidyl-1D-myo-inositol 4-phosphate (1-18:1, 2-16:1) => phosphate + 2 H+ + 1-phosphatidyl-1D-myo-inositol (1-18:1, 2-16:1) in the cytoplasm. PI 4-P phosphatase (1-18:1, 2-16:1), Golgi membrane, encoded by SAC1. model.S(1640,1845) curated (PR #222)
- H2O + 1-phosphatidyl-1D-myo-inositol 4-phosphate (1-16:0, 2-18:1) => phosphate + 2 H+ + 1-phosphatidyl-1D-myo-inositol (1-16:0, 2-18:1) in the cytoplasm. PI 4-P phosphatase (1-16:0, 2-18:1), Golgi membrane, encoded by SAC1. model.S(1640,1846) curated (PR #222)
- H2O + 1-phosphatidyl-1D-myo-inositol 4-phosphate (1-16:1, 2-18:1) => phosphate + 2 H+ + 1-phosphatidyl-1D-myo-inositol (1-16:1, 2-18:1) in the cytoplasm. PI 4-P phosphatase (1-16:1, 2-18:1), Golgi membrane, encoded by SAC1. model.S(1640,1847) curated (PR #222)
- H2O + 1-phosphatidyl-1D-myo-inositol 4-phosphate (1-18:0, 2-18:1) => phosphate + 2 H+ + 1-phosphatidyl-1D-myo-inositol (1-18:0, 2-18:1) in the cytoplasm. PI 4-P phosphatase (1-18:0, 2-18:1), Golgi membrane, encoded by SAC1. model.S(1640,1848) curated (PR #222)
- H2O + 1-phosphatidyl-1D-myo-inositol 4-phosphate (1-18:1, 2-18:1) => phosphate + 2 H+ + 1-phosphatidyl-1D-myo-inositol (1-18:1, 2-18:1) in the cytoplasm. PI 4-P phosphatase (1-18:1, 2-18:1), Golgi membrane, encoded by SAC1. model.S(1640,1849) curated (PR #222)
- H2O + 1-phosphatidyl-1D-myo-inositol 3,5-bisphosphate (1-16:0, 2-16:1) => 2 H+ + 1-phosphatidyl-1D-myo-inositol 3-phosphate (1-16:0, 2-16:1) + phosphate in the cytoplasm. PI 3,5-P2 phosphatase (1-16:0, 2-16:1), cell envelope, encoded by INP52 or INP53. model.S(600,1850) curated (PR #222)
- H2O + 1-phosphatidyl-1D-myo-inositol 3-phosphate (1-16:0, 2-16:1) => 2 H+ + 1-phosphatidyl-1D-myo-inositol (1-16:0, 2-16:1) + phosphate in the cytoplasm. PI 3-P phosphatase (1-16:0, 2-16:1), cell envelope, encoded by INP52 or INP53. model.S(600,1786) curated (PR #222)
- H2O + 1-phosphatidyl-1D-myo-inositol 3,5-bisphosphate (1-16:1, 2-16:1) => 2 H+ + phosphate + 1-phosphatidyl-1D-myo-inositol 3-phosphate (1-16:1, 2-16:1) in the cytoplasm. PI 3,5-P2 phosphatase (1-16:1, 2-16:1), cell envelope, encoded by INP52 or INP53. model.S(600,1851) curated (PR #222)
- H2O + 1-phosphatidyl-1D-myo-inositol 3-phosphate (1-16:1, 2-16:1) => 2 H+ + 1-phosphatidyl-1D-myo-inositol (1-16:1, 2-16:1) + phosphate in the cytoplasm. PI 3-P phosphatase (1-16:1, 2-16:1), cell envelope, encoded by INP52 or INP53. model.S(600,1787) curated (PR #222)
- H2O + 1-phosphatidyl-1D-myo-inositol 3,5-bisphosphate (1-18:0, 2-16:1) => 2 H+ + phosphate + 1-phosphatidyl-1D-myo-inositol 3-phosphate (1-18:0, 2-16:1) in the cytoplasm. PI 3,5-P2 phosphatase (1-18:0, 2-16:1), cell envelope, encoded by INP52 or INP53. model.S(600,1852) curated (PR #222)
- H2O + 1-phosphatidyl-1D-myo-inositol 3-phosphate (1-18:0, 2-16:1) => 2 H+ + 1-phosphatidyl-1D-myo-inositol (1-18:0, 2-16:1) + phosphate in the cytoplasm. PI 3-P phosphatase (1-18:0, 2-16:1), cell envelope, encoded by INP52 or INP53. model.S(600,1788) curated (PR #222)
- H2O + 1-phosphatidyl-1D-myo-inositol 3,5-bisphosphate (1-18:1, 2-16:1) => 2 H+ + phosphate + 1-phosphatidyl-1D-myo-inositol 3-phosphate (1-18:1, 2-16:1) in the cytoplasm. PI 3,5-P2 phosphatase (1-18:1, 2-16:1), cell envelope, encoded by INP52 or INP53. model.S(600,1853) curated (PR #222)
- H2O + 1-phosphatidyl-1D-myo-inositol 3-phosphate (1-18:1, 2-16:1) => 2 H+ + 1-phosphatidyl-1D-myo-inositol (1-18:1, 2-16:1) + phosphate in the cytoplasm. PI 3-P phosphatase (1-18:1, 2-16:1), cell envelope, encoded by INP52 or INP53. model.S(600,1789) curated (PR #222)
- H2O + 1-phosphatidyl-1D-myo-inositol 3,5-bisphosphate (1-16:0, 2-18:1) => 2 H+ + phosphate + 1-phosphatidyl-1D-myo-inositol 3-phosphate (1-16:0, 2-18:1) in the cytoplasm. PI 3,5-P2 phosphatase (1-16:0, 2-18:1), cell envelope, encoded by INP52 or INP53. model.S(600,1854) curated (PR #222)
- H2O + 1-phosphatidyl-1D-myo-inositol 3-phosphate (1-16:0, 2-18:1) => 2 H+ + 1-phosphatidyl-1D-myo-inositol (1-16:0, 2-18:1) + phosphate in the cytoplasm. PI 3-P phosphatase (1-16:0, 2-18:1), cell envelope, encoded by INP52 or INP53. model.S(600,1790) curated (PR #222)
- H2O + 1-phosphatidyl-1D-myo-inositol 3,5-bisphosphate (1-16:1, 2-18:1) => 2 H+ + phosphate + 1-phosphatidyl-1D-myo-inositol 3-phosphate (1-16:1, 2-18:1) in the cytoplasm. PI 3,5-P2 phosphatase (1-16:1, 2-18:1), cell envelope, encoded by INP52 or INP53. model.S(600,1855) curated (PR #222)
- H2O + 1-phosphatidyl-1D-myo-inositol 3-phosphate (1-16:1, 2-18:1) => 2 H+ + 1-phosphatidyl-1D-myo-inositol (1-16:1, 2-18:1) + phosphate in the cytoplasm. PI 3-P phosphatase (1-16:1, 2-18:1), cell envelope, encoded by INP52 or INP53. model.S(600,1791) curated (PR #222)
- H2O + 1-phosphatidyl-1D-myo-inositol 3,5-bisphosphate (1-18:0, 2-18:1) => 2 H+ + phosphate + 1-phosphatidyl-1D-myo-inositol 3-phosphate (1-18:0, 2-18:1) in the cytoplasm. PI 3,5-P2 phosphatase (1-18:0, 2-18:1), cell envelope, encoded by INP52 or INP53. model.S(600,1856) curated (PR #222)
- H2O + 1-phosphatidyl-1D-myo-inositol 3-phosphate (1-18:0, 2-18:1) => 2 H+ + 1-phosphatidyl-1D-myo-inositol (1-18:0, 2-18:1) + phosphate in the cytoplasm. PI 3-P phosphatase (1-18:0, 2-18:1), cell envelope, encoded by INP52 or INP53. model.S(600,1792) curated (PR #222)
- H2O + 1-phosphatidyl-1D-myo-inositol 3,5-bisphosphate (1-18:1, 2-18:1) => 2 H+ + phosphate + 1-phosphatidyl-1D-myo-inositol 3-phosphate (1-18:1, 2-18:1) in the cytoplasm. PI 3,5-P2 phosphatase (1-18:1, 2-18:1), cell envelope, encoded by INP52 or INP53. model.S(600,1857) curated (PR #222)
- H2O + 1-phosphatidyl-1D-myo-inositol 3-phosphate (1-18:1, 2-18:1) => 2 H+ + 1-phosphatidyl-1D-myo-inositol (1-18:1, 2-18:1) + phosphate in the cytoplasm. PI 3-P phosphatase (1-18:1, 2-18:1), cell envelope, encoded by INP52 or INP53. model.S(600,1793) curated (PR #222)
- H2O + 1-phosphatidyl-1D-myo-inositol 3,5-bisphosphate (1-16:0, 2-16:1) => 2 H+ + phosphate + 1-phosphatidyl-1D-myo-inositol 3-phosphate (1-16:0, 2-16:1) in the cytoplasm. PI 3,5-P2 phosphatase (1-16:0, 2-16:1), cytoplasm, encoded by INP52 or INP53. model.S(601,1858) curated (PR #222)
- H2O + 1-phosphatidyl-1D-myo-inositol 3-phosphate (1-16:0, 2-16:1) => 2 H+ + phosphate + 1-phosphatidyl-1D-myo-inositol (1-16:0, 2-16:1) in the cytoplasm. PI 3-P phosphatase (1-16:0, 2-16:1), cytoplasm, encoded by YMR1 or INP52 or INP53. model.S(601,1794) curated (PR #222)
- H2O + 1-phosphatidyl-1D-myo-inositol 3,5-bisphosphate (1-16:1, 2-16:1) => 2 H+ + phosphate + 1-phosphatidyl-1D-myo-inositol 3-phosphate (1-16:1, 2-16:1) in the cytoplasm. PI 3,5-P2 phosphatase (1-16:1, 2-16:1), cytoplasm, encoded by INP52 or INP53. model.S(601,1859) curated (PR #222)
- H2O + 1-phosphatidyl-1D-myo-inositol 3-phosphate (1-16:1, 2-16:1) => 2 H+ + phosphate + 1-phosphatidyl-1D-myo-inositol (1-16:1, 2-16:1) in the cytoplasm. PI 3-P phosphatase (1-16:1, 2-16:1), cytoplasm, encoded by YMR1 or INP52 or INP53. model.S(601,1795) curated (PR #222)
- H2O + 1-phosphatidyl-1D-myo-inositol 3,5-bisphosphate (1-18:0, 2-16:1) => 2 H+ + phosphate + 1-phosphatidyl-1D-myo-inositol 3-phosphate (1-18:0, 2-16:1) in the cytoplasm. PI 3,5-P2 phosphatase (1-18:0, 2-16:1), cytoplasm, encoded by INP52 or INP53. model.S(601,1860) curated (PR #222)
- H2O + 1-phosphatidyl-1D-myo-inositol 3-phosphate (1-18:0, 2-16:1) => 2 H+ + phosphate + 1-phosphatidyl-1D-myo-inositol (1-18:0, 2-16:1) in the cytoplasm. PI 3-P phosphatase (1-18:0, 2-16:1), cytoplasm, encoded by YMR1 or INP52 or INP53. model.S(601,1796) curated (PR #222)
- H2O + 1-phosphatidyl-1D-myo-inositol 3,5-bisphosphate (1-18:1, 2-16:1) => 2 H+ + phosphate + 1-phosphatidyl-1D-myo-inositol 3-phosphate (1-18:1, 2-16:1) in the cytoplasm. PI 3,5-P2 phosphatase (1-18:1, 2-16:1), cytoplasm, encoded by INP52 or INP53. model.S(601,1861) curated (PR #222)
- H2O + 1-phosphatidyl-1D-myo-inositol 3-phosphate (1-18:1, 2-16:1) => 2 H+ + phosphate + 1-phosphatidyl-1D-myo-inositol (1-18:1, 2-16:1) in the cytoplasm. PI 3-P phosphatase (1-18:1, 2-16:1), cytoplasm, encoded by YMR1 or INP52 or INP53. model.S(601,1797) curated (PR #222)
- H2O + 1-phosphatidyl-1D-myo-inositol 3,5-bisphosphate (1-16:0, 2-18:1) => 2 H+ + phosphate + 1-phosphatidyl-1D-myo-inositol 3-phosphate (1-16:0, 2-18:1) in the cytoplasm. PI 3,5-P2 phosphatase (1-16:0, 2-18:1), cytoplasm, encoded by INP52 or INP53. model.S(601,1862) curated (PR #222)
- H2O + 1-phosphatidyl-1D-myo-inositol 3-phosphate (1-16:0, 2-18:1) => 2 H+ + phosphate + 1-phosphatidyl-1D-myo-inositol (1-16:0, 2-18:1) in the cytoplasm. PI 3-P phosphatase (1-16:0, 2-18:1), cytoplasm, encoded by YMR1 or INP52 or INP53. model.S(601,1798) curated (PR #222)
- H2O + 1-phosphatidyl-1D-myo-inositol 3,5-bisphosphate (1-16:1, 2-18:1) => 2 H+ + phosphate + 1-phosphatidyl-1D-myo-inositol 3-phosphate (1-16:1, 2-18:1) in the cytoplasm. PI 3,5-P2 phosphatase (1-16:1, 2-18:1), cytoplasm, encoded by INP52 or INP53. model.S(601,1863) curated (PR #222)
- H2O + 1-phosphatidyl-1D-myo-inositol 3-phosphate (1-16:1, 2-18:1) => 2 H+ + phosphate + 1-phosphatidyl-1D-myo-inositol (1-16:1, 2-18:1) in the cytoplasm. PI 3-P phosphatase (1-16:1, 2-18:1), cytoplasm, encoded by YMR1 or INP52 or INP53. model.S(601,1799) curated (PR #222)
- H2O + 1-phosphatidyl-1D-myo-inositol 3,5-bisphosphate (1-18:0, 2-18:1) => 2 H+ + phosphate + 1-phosphatidyl-1D-myo-inositol 3-phosphate (1-18:0, 2-18:1) in the cytoplasm. PI 3,5-P2 phosphatase (1-18:0, 2-18:1), cytoplasm, encoded by INP52 or INP53. model.S(601,1864) curated (PR #222)
- H2O + 1-phosphatidyl-1D-myo-inositol 3-phosphate (1-18:0, 2-18:1) => 2 H+ + phosphate + 1-phosphatidyl-1D-myo-inositol (1-18:0, 2-18:1) in the cytoplasm. PI 3-P phosphatase (1-18:0, 2-18:1), cytoplasm, encoded by YMR1 or INP52 or INP53. model.S(601,1800) curated (PR #222)
- H2O + 1-phosphatidyl-1D-myo-inositol 3,5-bisphosphate (1-18:1, 2-18:1) => 2 H+ + phosphate + 1-phosphatidyl-1D-myo-inositol 3-phosphate (1-18:1, 2-18:1) in the cytoplasm. PI 3,5-P2 phosphatase (1-18:1, 2-18:1), cytoplasm, encoded by INP52 or INP53. model.S(601,1865) curated (PR #222)
- H2O + 1-phosphatidyl-1D-myo-inositol 3-phosphate (1-18:1, 2-18:1) => 2 H+ + phosphate + 1-phosphatidyl-1D-myo-inositol (1-18:1, 2-18:1) in the cytoplasm. PI 3-P phosphatase (1-18:1, 2-18:1), cytoplasm, encoded by YMR1 or INP52 or INP53. model.S(601,1801) curated (PR #222)
- 1-phosphatidyl-1D-myo-inositol 4,5-bisphosphate (1-16:0, 2-16:1) + H2O => 2 H+ + 1-phosphatidyl-1D-myo-inositol 4-phosphate (1-16:0, 2-16:1) + phosphate in the cytoplasm. PI 4,5-P2 phosphatase (1-16:0, 2-16:1), cell envelope, encoded by INP51 or INP52 or INP53. model.S(600,1866) curated (PR #222)
- 1-phosphatidyl-1D-myo-inositol 4-phosphate (1-16:0, 2-16:1) + H2O => 2 H+ + 1-phosphatidyl-1D-myo-inositol (1-16:0, 2-16:1) + phosphate in the cytoplasm. PI 4-P phosphatase (1-16:0, 2-16:1), cell envelope, encoded by INP52 or INP53. model.S(600,1818) curated (PR #222)
- 1-phosphatidyl-1D-myo-inositol 4,5-bisphosphate (1-16:1, 2-16:1) + H2O => 2 H+ + 1-phosphatidyl-1D-myo-inositol 4-phosphate (1-16:1, 2-16:1) + phosphate in the cytoplasm. PI 4,5-P2 phosphatase (1-16:1, 2-16:1), cell envelope, encoded by INP51 or INP52 or INP53. model.S(600,1867) curated (PR #222)
- 1-phosphatidyl-1D-myo-inositol 4-phosphate (1-16:1, 2-16:1) + H2O => 2 H+ + 1-phosphatidyl-1D-myo-inositol (1-16:1, 2-16:1) + phosphate in the cytoplasm. PI 4-P phosphatase (1-16:1, 2-16:1), cell envelope, encoded by INP52 or INP53. model.S(600,1819) curated (PR #222)
- 1-phosphatidyl-1D-myo-inositol 4,5-bisphosphate (1-18:0, 2-16:1) + H2O => 2 H+ + 1-phosphatidyl-1D-myo-inositol 4-phosphate (1-18:0, 2-16:1) + phosphate in the cytoplasm. PI 4,5-P2 phosphatase (1-18:0, 2-16:1), cell envelope, encoded by INP51 or INP52 or INP53. model.S(600,1868) curated (PR #222)
- 1-phosphatidyl-1D-myo-inositol 4-phosphate (1-18:0, 2-16:1) + H2O => 2 H+ + 1-phosphatidyl-1D-myo-inositol (1-18:0, 2-16:1) + phosphate in the cytoplasm. PI 4-P phosphatase (1-18:0, 2-16:1), cell envelope, encoded by INP52 or INP53. model.S(600,1820) curated (PR #222)
- 1-phosphatidyl-1D-myo-inositol 4,5-bisphosphate (1-18:1, 2-16:1) + H2O => 2 H+ + 1-phosphatidyl-1D-myo-inositol 4-phosphate (1-18:1, 2-16:1) + phosphate in the cytoplasm. PI 4,5-P2 phosphatase (1-18:1, 2-16:1), cell envelope, encoded by INP51 or INP52 or INP53. model.S(600,1869) curated (PR #222)
- 1-phosphatidyl-1D-myo-inositol 4-phosphate (1-18:1, 2-16:1) + H2O => 2 H+ + 1-phosphatidyl-1D-myo-inositol (1-18:1, 2-16:1) + phosphate in the cytoplasm. PI 4-P phosphatase (1-18:1, 2-16:1), cell envelope, encoded by INP52 or INP53. model.S(600,1821) curated (PR #222)
- 1-phosphatidyl-1D-myo-inositol 4,5-bisphosphate (1-16:0, 2-18:1) + H2O => 2 H+ + 1-phosphatidyl-1D-myo-inositol 4-phosphate (1-16:0, 2-18:1) + phosphate in the cytoplasm. PI 4,5-P2 phosphatase (1-16:0, 2-18:1), cell envelope, encoded by INP51 or INP52 or INP53. model.S(600,1870) curated (PR #222)
- 1-phosphatidyl-1D-myo-inositol 4-phosphate (1-16:0, 2-18:1) + H2O => 2 H+ + 1-phosphatidyl-1D-myo-inositol (1-16:0, 2-18:1) + phosphate in the cytoplasm. PI 4-P phosphatase (1-16:0, 2-18:1), cell envelope, encoded by INP52 or INP53. model.S(600,1822) curated (PR #222)
- 1-phosphatidyl-1D-myo-inositol 4,5-bisphosphate (1-16:1, 2-18:1) + H2O => 2 H+ + 1-phosphatidyl-1D-myo-inositol 4-phosphate (1-16:1, 2-18:1) + phosphate in the cytoplasm. PI 4,5-P2 phosphatase (1-16:1, 2-18:1), cell envelope, encoded by INP51 or INP52 or INP53. model.S(600,1871) curated (PR #222)
- 1-phosphatidyl-1D-myo-inositol 4-phosphate (1-16:1, 2-18:1) + H2O => 2 H+ + 1-phosphatidyl-1D-myo-inositol (1-16:1, 2-18:1) + phosphate in the cytoplasm. PI 4-P phosphatase (1-16:1, 2-18:1), cell envelope, encoded by INP52 or INP53. model.S(600,1823) curated (PR #222)
- 1-phosphatidyl-1D-myo-inositol 4,5-bisphosphate (1-18:0, 2-18:1) + H2O => 2 H+ + 1-phosphatidyl-1D-myo-inositol 4-phosphate (1-18:0, 2-18:1) + phosphate in the cytoplasm. PI 4,5-P2 phosphatase (1-18:0, 2-18:1), cell envelope, encoded by INP51 or INP52 or INP53. model.S(600,1872) curated (PR #222)
- 1-phosphatidyl-1D-myo-inositol 4-phosphate (1-18:0, 2-18:1) + H2O => 2 H+ + 1-phosphatidyl-1D-myo-inositol (1-18:0, 2-18:1) + phosphate in the cytoplasm. PI 4-P phosphatase (1-18:0, 2-18:1), cell envelope, encoded by INP52 or INP53. model.S(600,1824) curated (PR #222)
- 1-phosphatidyl-1D-myo-inositol 4,5-bisphosphate (1-18:1, 2-18:1) + H2O => 2 H+ + 1-phosphatidyl-1D-myo-inositol 4-phosphate (1-18:1, 2-18:1) + phosphate in the cytoplasm. PI 4,5-P2 phosphatase (1-18:1, 2-18:1), cell envelope, encoded by INP51 or INP52 or INP53. model.S(600,1873) curated (PR #222)
- 1-phosphatidyl-1D-myo-inositol 4-phosphate (1-18:1, 2-18:1) + H2O => 2 H+ + 1-phosphatidyl-1D-myo-inositol (1-18:1, 2-18:1) + phosphate in the cytoplasm. PI 4-P phosphatase (1-18:1, 2-18:1), cell envelope, encoded by INP52 or INP53. model.S(600,1825) curated (PR #222)
- H2O + 1-phosphatidyl-1D-myo-inositol 4,5-bisphosphate (1-16:0, 2-16:1) => 2 H+ + phosphate + 1-phosphatidyl-1D-myo-inositol 4-phosphate (1-16:0, 2-16:1) in the cytoplasm. PI 4,5-P2 phosphatase (1-16:0, 2-16:1), cytoplasm, encoded by INP51 or INP52 or INP53. model.S(601,1874) curated (PR #222)
- H2O + 1-phosphatidyl-1D-myo-inositol 4-phosphate (1-16:0, 2-16:1) => 2 H+ + phosphate + 1-phosphatidyl-1D-myo-inositol (1-16:0, 2-16:1) in the cytoplasm. PI 4-P phosphatase (1-16:0, 2-16:1), cytoplasm, encoded by INP52 or INP53. model.S(601,1826) curated (PR #222)
- H2O + 1-phosphatidyl-1D-myo-inositol 4,5-bisphosphate (1-16:1, 2-16:1) => 2 H+ + phosphate + 1-phosphatidyl-1D-myo-inositol 4-phosphate (1-16:1, 2-16:1) in the cytoplasm. PI 4,5-P2 phosphatase (1-16:1, 2-16:1), cytoplasm, encoded by INP51 or INP52 or INP53. model.S(601,1875) curated (PR #222)
- H2O + 1-phosphatidyl-1D-myo-inositol 4-phosphate (1-16:1, 2-16:1) => 2 H+ + phosphate + 1-phosphatidyl-1D-myo-inositol (1-16:1, 2-16:1) in the cytoplasm. PI 4-P phosphatase (1-16:1, 2-16:1), cytoplasm, encoded by INP52 or INP53. model.S(601,1827) curated (PR #222)
- H2O + 1-phosphatidyl-1D-myo-inositol 4,5-bisphosphate (1-18:0, 2-16:1) => 2 H+ + phosphate + 1-phosphatidyl-1D-myo-inositol 4-phosphate (1-18:0, 2-16:1) in the cytoplasm. PI 4,5-P2 phosphatase (1-18:0, 2-16:1), cytoplasm, encoded by INP51 or INP52 or INP53. model.S(601,1876) curated (PR #222)
- H2O + 1-phosphatidyl-1D-myo-inositol 4-phosphate (1-18:0, 2-16:1) => 2 H+ + phosphate + 1-phosphatidyl-1D-myo-inositol (1-18:0, 2-16:1) in the cytoplasm. PI 4-P phosphatase (1-18:0, 2-16:1), cytoplasm, encoded by INP52 or INP53. model.S(601,1828) curated (PR #222)
- H2O + 1-phosphatidyl-1D-myo-inositol 4,5-bisphosphate (1-18:1, 2-16:1) => 2 H+ + phosphate + 1-phosphatidyl-1D-myo-inositol 4-phosphate (1-18:1, 2-16:1) in the cytoplasm. PI 4,5-P2 phosphatase (1-18:1, 2-16:1), cytoplasm, encoded by INP51 or INP52 or INP53. model.S(601,1877) curated (PR #222)
- H2O + 1-phosphatidyl-1D-myo-inositol 4-phosphate (1-18:1, 2-16:1) => 2 H+ + phosphate + 1-phosphatidyl-1D-myo-inositol (1-18:1, 2-16:1) in the cytoplasm. PI 4-P phosphatase (1-18:1, 2-16:1), cytoplasm, encoded by INP52 or INP53. model.S(601,1829) curated (PR #222)
- H2O + 1-phosphatidyl-1D-myo-inositol 4,5-bisphosphate (1-16:0, 2-18:1) => 2 H+ + phosphate + 1-phosphatidyl-1D-myo-inositol 4-phosphate (1-16:0, 2-18:1) in the cytoplasm. PI 4,5-P2 phosphatase (1-16:0, 2-18:1), cytoplasm, encoded by INP51 or INP52 or INP53. model.S(601,1878) curated (PR #222)
- H2O + 1-phosphatidyl-1D-myo-inositol 4-phosphate (1-16:0, 2-18:1) => 2 H+ + phosphate + 1-phosphatidyl-1D-myo-inositol (1-16:0, 2-18:1) in the cytoplasm. PI 4-P phosphatase (1-16:0, 2-18:1), cytoplasm, encoded by INP52 or INP53. model.S(601,1830) curated (PR #222)
- H2O + 1-phosphatidyl-1D-myo-inositol 4,5-bisphosphate (1-16:1, 2-18:1) => 2 H+ + phosphate + 1-phosphatidyl-1D-myo-inositol 4-phosphate (1-16:1, 2-18:1) in the cytoplasm. PI 4,5-P2 phosphatase (1-16:1, 2-18:1), cytoplasm, encoded by INP51 or INP52 or INP53. model.S(601,1879) curated (PR #222)
- H2O + 1-phosphatidyl-1D-myo-inositol 4-phosphate (1-16:1, 2-18:1) => 2 H+ + phosphate + 1-phosphatidyl-1D-myo-inositol (1-16:1, 2-18:1) in the cytoplasm. PI 4-P phosphatase (1-16:1, 2-18:1), cytoplasm, encoded by INP52 or INP53. model.S(601,1831) curated (PR #222)
- H2O + 1-phosphatidyl-1D-myo-inositol 4,5-bisphosphate (1-18:0, 2-18:1) => 2 H+ + phosphate + 1-phosphatidyl-1D-myo-inositol 4-phosphate (1-18:0, 2-18:1) in the cytoplasm. PI 4,5-P2 phosphatase (1-18:0, 2-18:1), cytoplasm, encoded by INP51 or INP52 or INP53. model.S(601,1880) curated (PR #222)
- H2O + 1-phosphatidyl-1D-myo-inositol 4-phosphate (1-18:0, 2-18:1) => 2 H+ + phosphate + 1-phosphatidyl-1D-myo-inositol (1-18:0, 2-18:1) in the cytoplasm. PI 4-P phosphatase (1-18:0, 2-18:1), cytoplasm, encoded by INP52 or INP53. model.S(601,1832) curated (PR #222)
- H2O + 1-phosphatidyl-1D-myo-inositol 4,5-bisphosphate (1-18:1, 2-18:1) => 2 H+ + phosphate + 1-phosphatidyl-1D-myo-inositol 4-phosphate (1-18:1, 2-18:1) in the cytoplasm. PI 4,5-P2 phosphatase (1-18:1, 2-18:1), cytoplasm, encoded by INP51 or INP52 or INP53. model.S(601,1881) curated (PR #222)
- H2O + 1-phosphatidyl-1D-myo-inositol 4-phosphate (1-18:1, 2-18:1) => 2 H+ + phosphate + 1-phosphatidyl-1D-myo-inositol (1-18:1, 2-18:1) in the cytoplasm. PI 4-P phosphatase (1-18:1, 2-18:1), cytoplasm, encoded by INP52 or INP53. model.S(601,1833) curated (PR #222)